One subsystem of 901.0 (lanl/friendlyNets), a genome-scale metabolic model of Desulfovibrio piger: 5 reactions and 7 genes.
The model file names no subsystems; reactions are grouped by the subsystem or pathway that their identifiers have in BiGG, VMH, KEGG or MetaCyc, so a group may be only a fragment of its pathway.

1. dTTP:alpha-D-glucose-1-phosphate thymidylyltransferase, EC 2.7.7.24
   Glucose-1-phosphate + TTP => PPi + dTDPglucose  (cytosol)
   Genes: SFV72216.1

2. dTDPglucose 4,6-hydro-lyase, EC 4.2.1.46
   dTDPglucose => H2O + dTDP-4-oxo-6-deoxy-D-glucose  (cytosol)
   Genes: SFV72215.1

3. dTDP-4-dehydro-6-deoxy-D-glucose 3,5-epimerase, EC 5.1.3.13
   dTDP-4-oxo-6-deoxy-D-glucose <=> dTDP-4-oxo-L-rhamnose  (cytosol)
   Genes: SFV72217.1 or SFV74147.1

4. dTDP-6-deoxy-L-mannose:NADP+ 4-oxidoreductase, EC 1.1.1.133
   dTDP-rhamnose + NADP <=> NADPH + H+ + dTDP-4-oxo-L-rhamnose  (cytosol)
   Genes: SFV72218.1 or SFV74240.1

5. 1D-myo-Inositol 3-phosphate phosphohydrolase, EC 3.1.3.25
   Inositol 3-phosphate + H2O => Phosphate + L-Inositol  (cytosol)
   Genes: SFV72138.1

Subsystem: Streptomycin biosynthesis